One subsystem of SRR9274575.asm1 (Gibbons-Lab/2021_microbiome_course_data), a genome-scale metabolic model of an organism or community that the file does not name: 16 reactions and 20 genes.
The model file names no subsystems; reactions are grouped by the subsystem or pathway that their identifiers have in BiGG, VMH, KEGG or MetaCyc, so a group may be only a fragment of its pathway.

1. Aspartate kinase, EC 2.7.2.4
   L-Aspartate + ATP <=> 4-Phospho-L-aspartate + ADP  (cytosol)
   Genes: k141_29_28 or k141_52_24
   Rhea 23776, 23777; KEGG R00480; MetaNetX MNXR96085

2. Aspartate-semialdehyde dehydrogenase, EC 1.2.1.11
   L-Aspartate 4-semialdehyde + NADP+ + Phosphate <=> 4-Phospho-L-aspartate + H+ + NADPH  (cytosol)
   Genes: k141_52_22
   Rhea 24284, 24285; KEGG R02291; MetaNetX MNXR96039

3. L-allo-threonine dehydrogenase, EC 1.1.1.381
   L-Allo-threonine + NADP+ <=> L-2-Amino-3-oxobutanoate + H+ + NADPH  (cytosol)
   Rhea 30055, 30056; KEGG R10851; MetaNetX MNXR96121

4. Homoserine dehydrogenase (NADPH), EC 1.1.1.3
   L-Homoserine + NADP+ <=> L-Aspartate 4-semialdehyde + H+ + NADPH  (cytosol)
   Genes: k141_12_19 or k141_52_24
   Rhea 15761, 15762; KEGG R01775; MetaNetX MNXR100734

5. Dihydrodipicolinate synthase
   L-Aspartate 4-semialdehyde + Pyruvate => 2,3-Dihydrodipicolinate + 2 H2O + H+  (cytosol)
   Genes: k141_28_119 or k141_66_18
   Rhea 14845, 14846; MetaNetX MNXR125801

6. Dihydrodipicolinate reductase (NADPH), EC 1.3.1.26
   2,3-Dihydrodipicolinate + H+ + NADPH => NADP+ + 2,3,4,5-Tetrahydrodipicolinate  (cytosol)
   Genes: k141_66_17
   MetaNetX MNXR134418

7. Tetrahydrodipicolinate succinylase, EC 2.3.1.117
   H2O + Succinyl-CoA + 2,3,4,5-Tetrahydrodipicolinate => CoA + N-Succinyl-2-L-amino-6-oxoheptanedioate  (cytosol)
   Genes: k141_19_28
   Rhea 17325, 17326; KEGG R04365; MetaNetX MNXR104806

8. Succinyldiaminopimelate transaminase, EC 2.6.1.17
   2-Oxoglutarate + N-Succinyl-LL-2,6-diaminoheptanedioate <=> L-Glutamate + N-Succinyl-2-L-amino-6-oxoheptanedioate  (cytosol)
   Genes: k141_26_86 or k141_2_5 or k141_63_33 or k141_65_28
   Rhea 11960, 11961; KEGG R04475; MetaNetX MNXR104301

9. Homoserine kinase, EC 2.7.1.39
   ATP + L-Homoserine => ADP + H+ + O-Phospho-L-homoserine  (cytosol)
   Genes: k141_12_18
   Rhea 13985, 13986; KEGG R01771; MetaNetX MNXR100737

10. Threonine synthase, EC 4.2.3.1
   H2O + O-Phospho-L-homoserine => Phosphate + L-Threonine  (cytosol)
   Genes: k141_26_59
   Rhea 10840, 10841; KEGG R01466; MetaNetX MNXR104846

11. Threonine aldolase, EC 4.1.2.48, 4.1.2.5
   L-Threonine => Acetaldehyde + Glycine  (cytosol)
   Genes: k141_26_123 or k141_26_58
   Rhea 19625, 19626; KEGG R00751; MetaNetX MNXR104833

12. Succinyl-diaminopimelate desuccinylase, EC 3.5.1.18
   H2O + N-Succinyl-LL-2,6-diaminoheptanedioate => LL-2,6-Diaminoheptanedioate + Succinate  (cytosol)
   Genes: k141_12_11
   Rhea 22608, 22609; KEGG R02734; MetaNetX MNXR104300

13. Diaminopimelate epimerase, EC 5.1.1.7
   LL-2,6-Diaminoheptanedioate <=> Meso-2,6-Diaminoheptanedioate  (cytosol)
   Genes: k141_14_43
   Rhea 15393, 15394; KEGG R02735; MetaNetX MNXR97143

14. Diaminopimelate decarboxylase, EC 4.1.1.20
   Meso-2,6-Diaminoheptanedioate + H+ => CO2 + L-Lysine  (cytosol)
   Genes: k141_12_20
   Rhea 15101, 15102; KEGG R00451; MetaNetX MNXR97141

15. Lysine decarboxylase, EC 4.1.1.18
   H+ + L-Lysine => 1,5-Diaminopentane + CO2  (cytosol)
   Genes: k141_41_24
   Rhea 22352, 22353; KEGG R00462; MetaNetX MNXR101256

16. L-allo-Threonine Aldolase
   L-Allo-threonine => Acetaldehyde + Glycine  (cytosol)
   Genes: k141_26_58

Genes: k141_52_22, k141_29_28, k141_52_24, k141_12_20, k141_14_43, k141_66_17, k141_28_119, k141_66_18, k141_12_19, k141_12_18, k141_41_24, k141_12_11, k141_26_86, k141_2_5, k141_63_33, k141_65_28, k141_19_28, k141_26_123, k141_26_58, k141_26_59

Subsystem: Threonine and Lysine Metabolism